Lactobacillus_coryniformis_subsp_coryniformis_CECT_5711 (opencobra/cobratoolbox): CoA synthesis
Organism: Loigolactobacillus coryniformis
11 reactions and 9 genes.

reaction | equation | compartment | EC | gene rule | PMID
ACPS1: acyl-carrier protein synthase | Coenzyme A + apoprotein → proton + acyl carrier protein + adenosine 3',5'-bismonophosphate(4-) | cytosol | 2.7.8.7 | g.25201.CDS.357 or g.25201.CDS.1103 | -
PNTK: pantothenate kinase | ATP + (R)-Pantothenate → proton + ADP + D-4'-Phosphopantothenate | cytosol | 2.7.1.33 | g.25201.CDS.1827 or g.25201.CDS.1827 | -
PPNCL3: phosphopantothenate-cysteine ligase | ATP + L-cysteine + D-4'-Phosphopantothenate → proton + AMP + Diphosphate + N-((R)-4-Phosphopantothenoyl)-L-cysteine | cytosol | 6.3.2, 6.3.2.5 | g.25201.CDS.926 | -
PPCDC: phosphopantothenoylcysteine decarboxylase | proton + N-((R)-4-Phosphopantothenoyl)-L-cysteine → carbon dioxide + Pantetheine 4'-phosphate | cytosol | 4.1.1.36 | g.25201.CDS.926 and g.25201.CDS.926 | -
PTPAT: Phosphopantetheine adenylyltransferase (EC 2.7.7.3) | proton + ATP + Pantetheine 4'-phosphate → Diphosphate + Dephospho-CoA | cytosol | - | g.25201.CDS.112 | -
DPCOAK: dephospho-CoA kinase | ATP + Dephospho-CoA → proton + Coenzyme A + ADP | cytosol | 2.7.1.24 | g.25201.CDS.1752 | -
r0578: ATP:pantothenate 4-phosphotransferase Pantothenate and CoA biosynthesis EC:2.7.1.33 | ATP + pantetheine ⇌ proton + ADP + Pantetheine 4'-phosphate | cytosol | - | g.25201.CDS.1827 | -
r0671: (R)-4-Phosphopantothenate:L-cysteine ligase EC:6.3.2.5 | L-cysteine + CTP + D-4'-Phosphopantothenate → proton + Diphosphate + CMP + N-((R)-4-Phosphopantothenoyl)-L-cysteine | cytosol | - | g.25201.CDS.926 | -
2DHPL: 2 dehydropantoate formaldehyde lyase 3 methyl 2 oxobutanoate forming | 2-Dehydropantoate ⇌ 3-methyl-2-oxobutanoate + formaldehyde | cytosol | - | g.25201.CDS.1045 | -
MOHMT: 3-methyl-2-oxobutanoate hydroxymethyltransferase | Water + 3-methyl-2-oxobutanoate + 5,10-Methylenetetrahydrofolate → 2-Dehydropantoate + 5,6,7,8-Tetrahydrofolate | cytosol | 2.1.2.11 | g.25201.CDS.1045 | -
DPRr: 2 dehydropantoate 2 reductase | proton + Nicotinamide adenine dinucleotide phosphate - reduced + 2-Dehydropantoate ⇌ Nicotinamide adenine dinucleotide phosphate + (R)-Pantoate | cytosol | - | g.25201.CDS.2269 or g.25201.CDS.843 or g.25201.CDS.843 | -